Taurine and hypotaurine metabolism in Ligilactobacillus salivarius
Subsystem of Lactobacillus salivarius strain 778_LSAL (Tjmoutinho/Lactobacillus), a genome-scale metabolic model of Ligilactobacillus salivarius. It holds 3 reactions and 5 genes.
The model file names no subsystems; reactions are grouped by the subsystem or pathway that their identifiers have in BiGG, VMH, KEGG or MetaCyc, so a group may be only a fragment of its pathway.

1. ATP:acetate phosphotransferase, EC 2.7.2.1, 2.7.2.15
   ATP + Acetate <-> ADP + Acetylphosphate  (cytosol)
   Genes: 1624_._28_._peg_._1257 or 1624_._28_._peg_._395

2. acetyl-CoA:phosphate acetyltransferase, EC 2.3.1.8
   Phosphate + Acetyl-CoA <-> CoA + Acetylphosphate  (cytosol)
   Genes: 1624_._28_._peg_._1826

3. L-arginine:taurine amidinotransferase, EC 2.1.4.1
   L-Arginine + Taurine <-> Ornithine + Taurocyamine  (cytosol)
   Genes: 1624_._28_._peg_._1156 or 1624_._28_._peg_._1198

Genes: 1624_._28_._peg_._1257, 1624_._28_._peg_._395, 1624_._28_._peg_._1156, 1624_._28_._peg_._1198, 1624_._28_._peg_._1826